A KEGG organism pathway
Organism: Mycobacterium tuberculosis CCDC5180 (Prokaryotes > Bacteria > Actinomycetota > Mycobacterium)
Derived from the reference map by orthology, which does not show that the pathway is active here.

Reactions:
  Sedoheptulose 7-phosphate <=> D-glycero-beta-D-manno-Heptose 7-phosphate (R05645, EC 5.3.1.28). Catalysed by D-sedoheptulose 7-phosphate isomerase: CCDC5180_0099.
  Sedoheptulose 7-phosphate <=> D-glycero-alpha-D-manno-Heptose 7-phosphate (R09769, EC 5.3.1.28). Catalysed by D-sedoheptulose 7-phosphate isomerase: CCDC5180_0099.
  D-glycero-alpha-D-manno-Heptose 7-phosphate => D-glycero-alpha-D-manno-Heptose 1,7-bisphosphate. D-glycero-alpha-D-manno-Heptose 7-phosphate + ATP <=> D-glycero-alpha-D-manno-Heptose 1,7-bisphosphate + ADP (R09770, EC 2.7.1.168). Catalysed by D-glycero-alpha-D-manno-heptose-7-phosphate kinase: CCDC5180_0100.

Name of this pathway: Lipopolysaccharide biosynthesis - Mycobacterium tuberculosis CCDC5180
KEGG pathway mtl00540
Class: Metabolism > Glycan biosynthesis and metabolism
